Vo2023 - M. maripaludis S2 constraint-based metabolic model (zoey-rw/soil_microbe_GEMs): Polyprenyl Diphosphate Biosynthesis
Organism: an organism or community that the file does not name
4 reactions and 1 gene.

1. GGTT (rxn05287[c0]), EC 2.5.1.81
   Isopentenyldiphosphate + Geranylgeranyl diphosphate → PPi + pendp  (unknownCompartment1)
   Genes: MMP0045

2. PPTT (rxn03892[c0]), EC 2.5.1.-, 2.5.1.33
   Isopentenyldiphosphate + pendp → PPi + all-trans-Hexaprenyl diphosphate  (unknownCompartment1)
   Genes: MMP0045

3. trans-hexaprenyltranstransferase (rxn03891[c0]), EC 2.5.1.-, 2.5.1.30
   Isopentenyldiphosphate + all-trans-Hexaprenyl diphosphate ⇌ PPi + all-trans-Heptaprenyl diphosphate  (unknownCompartment1)
   Genes: MMP0045

4. rxn12008 (rxn12008[c0]), EC 2.5.1.-
   Isopentenyldiphosphate + all-trans-Heptaprenyl diphosphate → PPi + Farnesylfarnesylgeraniol  (unknownCompartment1)
   Genes: MMP0045